Vitamin B2 metabolism in Bacillus cereus BAG2O 2
Subsystem of AGORA2 Bacillus cereus BAG2O 2, a genome-scale metabolic model of Bacillus cereus BAG2O 2, version 2.01. It holds 13 reactions and 16 genes.

- D-ribulose 5-phosphate(2-) → 3,4-dihydroxy-2-butanone 4-phosphate + Formate + H+ in the cytosol. 3,4-Dihydroxy-2-butanone-4-phosphate synthase (EC 4.1.99.12), encoded by 1053177.3.3979_6.peg.
- 4-(1-D-Ribitylamino)-5-aminouracil + 3,4-dihydroxy-2-butanone 4-phosphate → 6,7-Dimethyl-8-(1-D-ribityl)lumazine + 2 H2O + phosphate in the cytosol. riboflavin synthase (EC 2.5.1.9), encoded by 1053177.3.3980_8.peg.
- 2 6,7-Dimethyl-8-(1-D-ribityl)lumazine → 4-(1-D-Ribitylamino)-5-aminouracil + Riboflavin in the cytosol. riboflavin synthase (EC 2.5.1.9), encoded by 1053177.3.3978_10.peg.
- ATP + Riboflavin → ADP + FMN + H+ in the cytosol. Riboflavin Kinase (EC 2.7.1.26), encoded by 1053177.3.3657_17_19.peg.
- ATP + FMN + H+ → FAD + Diphosphate in the cytosol. FMN Adenylyltransferase (EC 2.7.7.2), encoded by 1053177.3.3657_17_19.peg.
- 2,5-Diamino-6-(ribosylamino)-4-(3H)-pyrimidinone 5-phosphate + H2O + H+ → 5-Amino-6-(5-phosphoribosylamino)uracil + Ammonium in the cytosol. diaminohydroxyphosphoribosylaminopryrimidine deaminase (25drapp) (EC 3.5.4.26), encoded by 1053177.3.3977_2_5.peg.
- 5-Amino-6-(5-phosphoribosylamino)uracil + H+ + NADPH → 5-Amino-6-(5-phosphoribitylamino)uracil + NADP+ in the cytosol. 5-amino-6-(5-phosphoribosylamino)uracil reductase (EC 1.1.1.193), encoded by 1053177.3.3977_2_5.peg.
- 5-Amino-6-(5-phosphoribitylamino)uracil + H2O → 4-(1-D-Ribitylamino)-5-aminouracil + phosphate in the cytosol. pyrimidine phosphatase (EC 3.1.3.-), no gene assigned.
- 4 Fe2+ + 4 H+ + O2 → 4 Fe3+ + 2 H2O in the cytosol. Ferroxidase (EC 1.16.3.1), encoded by ICQ_RS08940 or ICQ_RS23975.
- GTP + 3 H2O → 2,5-Diamino-6-hydroxy-4-(5-phosphoribosylamino)-pyrimidine + Formate + 2 H+ + Diphosphate in the cytosol. GTP cyclohydrolase II (EC 3.5.4.25), encoded by 1053177.3.3979_6.peg.
- 2,5-Diamino-6-hydroxy-4-(5-phosphoribosylamino)-pyrimidine + H2O + H+ → 5-Amino-6-(5-phosphoribosylamino)uracil + Ammonium in the cytosol. diaminohydroxyphosphoribosylaminopyrimidine deaminase (EC 3.5.4.26), encoded by ICQ_RS19425 and ICQ_RS19425.
- ATP + GTP → AMP + Guanosine 3-diphosphate 5-triphosphate + H+ in the cytosol. GTP diphosphokinase (EC 2.7.6.5), encoded by ICQ_RS20895 or (ICQ_RS05170 or ICQ_RS20585 or WP_001081482.1 or WP_001262805.1 or WP_000456209.1).
- H2O + NMN → phosphate + N-Ribosylnicotinamide in the cytosol. 5-Nucleotidase (dTMP) (EC 3.1.3.35, 3.1.3.5, 3.1.3.89), encoded by ICQ_RS19380 or ICQ_RS14480.

Genes: 1053177.3.3977_2_5.peg, 1053177.3.3979_6.peg, ICQ_RS19425, ICQ_RS08940, ICQ_RS23975, 1053177.3.3657_17_19.peg, ICQ_RS20895, ICQ_RS05170, ICQ_RS20585, WP_001081482.1, WP_001262805.1, WP_000456209.1, ICQ_RS19380, ICQ_RS14480, 1053177.3.3980_8.peg, 1053177.3.3978_10.peg